Cell wall biosynthesis in Ruminococcaceae nov ERR2221184
Subsystem of AGORA2 Ruminococcaceae nov ERR2221184, a genome-scale metabolic model of Ruminococcaceae nov ERR2221184, version 2.01. It holds 43 reactions and 21 genes.

- N-Acetyl-beta-D-mannosaminyl-1,4-N-acetyl-D- glucosaminyldiphosphoundecaprenol + 45 CDPglycerol <-> 45 CMP + 45 H+ + Prenol-45n teichoic acid in the cytosol. CDP-glycerol polyglycerophosphate glycerophosphotransferase, no gene assigned. MetaNetX MNXR28650.
- 45 D-alanine + 45 ATP + Prenol-45n teichoic acid -> 45 AMP + 45 H2O + 45 Diphosphate + Prenol-45n teichoic acid-alanine substituted in the cytosol. D-alanine-polyphosphoribitol ligase, no gene assigned. MetaNetX MNXR28649.
- Peptidoglycan polymer (n-1 subunits) + Prenol-45n teichoic acid-alanine substituted <-> glycerol teichoic acid (n=45), linked, D-ala substituted + Undecaprenyl phosphate in the cytosol. Teichoic acid D-alanine substituted export, encoded by (ERR2221184.contigs.RAST.CDS.1432 or ERR2221184.contigs.RAST.CDS.1714) and unknown gene. MetaNetX MNXR28654.
- UDP-N-acetyl-alpha-D-glucosamine(2-) + Undecaprenyl phosphate -> UMP + Undecaprenyl diphospho N-acetyl-glucosamine in the cytosol. UDP-N-acetylglucosamine:undecaprenylphosphate N-acetylglucosamine -1-phosphate transferase (EC 2.7.8.33), no gene assigned. MetaNetX MNXR81467.
- H2O + 30 UDP-N-acetyl-D-galactosamine(2-) + 30 UDPglucose <-> minor teichoic acid (acetylgalactosamine glucose phosphate, n=30) + 30 UDP + 30 UMP in the cytosol. Minor teichoic acid synthesis (n=30), no gene assigned. MetaNetX MNXR84311.
- UDP-N-acetylmuramoyl-L-alanyl-gamma-D-glutamyl-L-lysyl-D-alanyl-D-alanine + Undecaprenyl phosphate -> Undecaprenyl-diphospho-N-acetylmuramoyl-L-alanyl-gamma-D-glutamyl-L-lysyl-D-alanyl-D-alanine + UMP in the cytosol. phospho-N-acetylmuramoyl-pentapeptide-transferase (gamma-glutamate) (EC 2.7.8.13), encoded by ERR2221184.contigs.RAST.CDS.2368. MetaNetX MNXR55822.
- Undecaprenyl-diphospho-N-acetylmuramoyl-L-alanyl-gamma-D-glutamyl-L-lysyl-D-alanyl-D-alanine + UDP-N-acetyl-alpha-D-glucosamine(2-) -> H+ + Undecaprenyl-diphospho-N-acetylmuramoyl-(N-acetylglucosamine)-L-alanyl-gamma-D-glutamyl-L-lysyl-D-alanyl-D-alanine + UDP in the cytosol. UDP-N-acetylglucosamine-N-acetylmuramyl-(pentapeptide)pyrophosphoryl-undecaprenol N-acetylglucosamine transferase (EC 2.4.1.227), encoded by ERR2221184.contigs.RAST.CDS.2371. MetaNetX MNXR55984.
- ATP + Ammonium + Undecaprenyl-diphospho-N-acetylmuramoyl-(N-acetylglucosamine)-L-alanyl-gamma-D-glutamyl-L-lysyl-D-alanyl-D-alanine -> ADP + H+ + phosphate + Undecaprenyl-diphospho-N-acetylmuramoyl-(N-acetylglucosamine)-L-alanyl-D-isoglutaminyl-L-lysyl-D-alanyl-D-alanine in the cytosol. glutamine synthetase (uaaGgla) (EC 6.3.1.2), encoded by ERR2221184.contigs.RAST.CDS.417 or ERR2221184.contigs.RAST.CDS.3055. MetaNetX MNXR83020.
- Undecaprenyl phosphate + UDP-N-acetylmuramoyl-L-alanyl-D-glutamyl-meso-2,6-diaminopimeloyl-D-alanyl-D-alanine -> Undecaprenyl-diphospho-N-acetylmuramoyl-L-alanyl-D-glutamyl-meso-2,6-diaminopimeloyl-D-alanyl-D-alanine + UMP in the cytosol. phospho-N-acetylmuramoyl-pentapeptide-transferase (meso-2,6-diaminopimelate) (EC 2.7.8.13), encoded by ERR2221184.contigs.RAST.CDS.2368. MetaNetX MNXR4101.
- UDP-N-acetyl-alpha-D-glucosamine(2-) + Undecaprenyl-diphospho-N-acetylmuramoyl-L-alanyl-D-glutamyl-meso-2,6-diaminopimeloyl-D-alanyl-D-alanine -> H+ + Undecaprenyl-diphospho-N-acetylmuramoyl-(N-acetylglucosamine)-L-ala-D-glu-meso-2,6-diaminopimeloyl-D-ala-D-ala + UDP in the cytosol. UDP-N-acetylglucosamine-N-acetylmuramyl-(pentapeptide)pyrophosphoryl-undecaprenol N-acetylglucosamine transferase (EC 2.4.1.227), encoded by ERR2221184.contigs.RAST.CDS.2371. MetaNetX MNXR55985.
- ATP + Ammonium + Undecaprenyl-diphospho-N-acetylmuramoyl-(N-acetylglucosamine)-L-ala-D-glu-meso-2,6-diaminopimeloyl-D-ala-D-ala -> ADP + H+ + phosphate + Undecaprenyl-diphospho-N-acetylmuramoyl-(N-acetylglucosamine)-L-alanyl-D-glutaminyl-meso-2,6-diaminopimeloyl-D-alanyl-D-alanine in the cytosol. glutamine synthetase (uaagmda) (EC 6.3.1.2), encoded by ERR2221184.contigs.RAST.CDS.3055 or ERR2221184.contigs.RAST.CDS.417. MetaNetX MNXR83021.
- Peptidoglycan polymer (n-1 subunits) + H+ + Undecaprenyl-diphospho-N-acetylmuramoyl-(N-acetylglucosamine)-L-ala-D-glu-meso-2,6-diaminopimeloyl-D-ala-D-ala -> Peptidoglycan polymer (n subunits) + CO2 + Undecaprenyl diphosphate in the cytosol. Peptidoglycan subunit synthesis, encoded by ERR2221184.contigs.RAST.CDS.656. MetaNetX MNXR67415.
- H2O + Undecaprenyl diphosphate -> H+ + phosphate + Undecaprenyl phosphate in the cytosol. undecaprenyl-diphosphatase (EC 3.6.1.27), encoded by ERR2221184.contigs.RAST.CDS.1280. MetaNetX MNXR55989.
- Peptidoglycan polymer (n-1 subunits) + Prenol-45n teichoic acid-glucose substituted <-> glycerol teichoic acid (n=45), linked, glucose substituted + Undecaprenyl phosphate in the cytosol. Teichoic acid glucose substituted export, encoded by (ERR2221184.contigs.RAST.CDS.1432 or ERR2221184.contigs.RAST.CDS.1714) and unknown gene. MetaNetX MNXR28653.
- Peptidoglycan polymer (n-1 subunits) + Prenol-45n teichoic acid <-> glycerol teichoic acid (n=45), linked, unsubstituted + Undecaprenyl phosphate in the cytosol. Teichoic acid unsubstituted export, encoded by (ERR2221184.contigs.RAST.CDS.1714 or ERR2221184.contigs.RAST.CDS.1432) and unknown gene. MetaNetX MNXR28652.
- Prenol-45n teichoic acid + 45 UDPglucose <-> 45 H+ + Prenol-45n teichoic acid-glucose substituted + 45 UDP in the cytosol. Polyglycerol-phosphate alpha-glucosyltransferase, no gene assigned. MetaNetX MNXR80491.
- Acetyl-CoA + D-Glucosamine 1-phosphate -> N-Acetyl-D-glucosamine 1-phosphate + CoA + H+ in the cytosol. glucosamine-1-phosphate N-acetyltransferase (EC 2.3.1.157), encoded by ERR2221184.contigs.RAST.CDS.688 and (ERR2221184.contigs.RAST.CDS.2603 or ERR2221184.contigs.RAST.CDS.688). MetaNetX MNXR2417.
- ATP + Ammonium + Undecaprenyl-diphospho-N-acetylmuramoyl-(N-acetylglucosamine)-L-alanyl-D-glutamyl-L-lysyl-D-alanyl-D-alanine -> ADP + H+ + phosphate + Undecaprenyl-diphospho-N-acetylmuramoyl-(N-acetylglucosamine)-L-alanyl-D-glutaminyl-L-lysyl-D-alanyl-D-alanine in the cytosol. glutamine synthetase (uaaAgld) (EC 6.3.1.2), encoded by ERR2221184.contigs.RAST.CDS.3055 or ERR2221184.contigs.RAST.CDS.417. MetaNetX MNXR83019.
- Glycerol 3-phosphate + fa6coa,Iso-C16:0 CoA Isohexadecanoyl-CoA <-> 1-hexadecanoyl-sn-glycerol 3-phosphate + CoA in the cytosol. Hexadecanoyl(palmitoyl)-glycerol-3-phosphate O-acyltransferase, encoded by (ERR2221184.contigs.RAST.CDS.3308 or ERR2221184.contigs.RAST.CDS.2013) and ERR2221184.contigs.RAST.CDS.3109. MetaNetX MNXR80496.
- 1,2-Diisoheptadecanoyl-sn-glycerol + UDPglucose <-> H+ + Monoglucosyl-1,2 diisoheptadecanoylglycerol + UDP in the cytosol. isoheptadecanoyl-UDP-glucosyltransferase (monoglucosyl), encoded by ERR2221184.contigs.RAST.CDS.3307. MetaNetX MNXR80528.
- Monoglucosyl-1,2 diisoheptadecanoylglycerol + UDPglucose <-> Diglucosyl-1,2 diisoheptadecanoylglycerol + H+ + UDP in the cytosol. isoheptadecanoyl-UDP-glucosyltransferase (diglucosyl), encoded by ERR2221184.contigs.RAST.CDS.3307. MetaNetX MNXR80519.
- 1,2-Diisopentadecanoyl-sn-glycerol + UDPglucose <-> H+ + Monoglucosyl-1,2 diisopentadecanoylglycerol + UDP in the cytosol. isopentadecanoyl-UDP-glucosyltransferase (monoglucosyl), encoded by ERR2221184.contigs.RAST.CDS.3307. MetaNetX MNXR80531.
- Monoglucosyl-1,2 diisopentadecanoylglycerol + UDPglucose <-> Diglucosyl-1,2 diisopentadecanoylglycerol + H+ + UDP in the cytosol. isopentadecanoyl-UDP-glucosyltransferase (diglucosyl), encoded by ERR2221184.contigs.RAST.CDS.3307. MetaNetX MNXR80522.
- 1,2-Diisotetradecanoyl-sn-glycerol + UDPglucose <-> H+ + Monoglucosyl-1,2 diisotetradecanoylglycerol + UDP in the cytosol. isotetradecanoyl-UDP-glucosyltransferase (monoglucosyl), encoded by ERR2221184.contigs.RAST.CDS.3307. MetaNetX MNXR80530.
- Monoglucosyl-1,2 diisotetradecanoylglycerol + UDPglucose <-> Diglucosyl-1,2 diisotetradecanoylglycerol + H+ + UDP in the cytosol. isotetradecanoyl-UDP-glucosyltransferase (diglucosyl), encoded by ERR2221184.contigs.RAST.CDS.3307. MetaNetX MNXR80521.
- 1,2-Diisohexadecanoyl-sn-glycerol + UDPglucose <-> H+ + Monoglucosyl-1,2 diisohexadecanoylglycerol + UDP in the cytosol. isohexadecanoyl-UDP-glucosyltransferase (monoglucosyl), encoded by ERR2221184.contigs.RAST.CDS.3307. MetaNetX MNXR80533.
- Monoglucosyl-1,2 diisohexadecanoylglycerol + UDPglucose <-> Diglucosyl-1,2 diisohexadecanoylglycerol + H+ + UDP in the cytosol. isohexadecanoyl-UDP-glucosyltransferase (diglucosyl), encoded by ERR2221184.contigs.RAST.CDS.3307. MetaNetX MNXR80524.
- 1,2-Diacyl-sn-glycerol (ditetradecanoyl, n-C14:0) + UDPglucose <-> H+ + Monoglucosyl-1,2 dimyristoylglycerol + UDP in the cytosol. Myristoyl-UDP-glucosyltransferase monoglucosyl, encoded by ERR2221184.contigs.RAST.CDS.3307. MetaNetX MNXR80526.
- Monoglucosyl-1,2 dimyristoylglycerol + UDPglucose <-> Diglucosyl-1,2 dimyristoylglycerol + H+ + UDP in the cytosol. Myristoyl-UDP-glucosyltransferase diglucosyl, encoded by ERR2221184.contigs.RAST.CDS.3307. MetaNetX MNXR80517.
- D-Glucosamine 1-phosphate <-> D-Glucosamine 6-phosphate in the cytosol. phosphoglucosamine mutase (EC 5.4.2.10), encoded by ERR2221184.contigs.RAST.CDS.2827. MetaNetX MNXR4183.
- 1,2-Diacyl-sn-glycerol (dihexadecanoyl, n-C16:0) + UDPglucose <-> H+ + Monoglucosyl-1,2 dipalmitoylglycerol + UDP in the cytosol. Palmitoyl-UDP-glucosyltransferase monoglucosyl, encoded by ERR2221184.contigs.RAST.CDS.3307. MetaNetX MNXR80525.
- Monoglucosyl-1,2 dipalmitoylglycerol + UDPglucose <-> Diglucosyl-1,2 dipalmitoylglycerol + H+ + UDP in the cytosol. Palmitoyl-UDP-glucosyltransferase diglucosyl, encoded by ERR2221184.contigs.RAST.CDS.3307. MetaNetX MNXR80516.
- Glycerol 3-phosphate + Stearoyl-CoA (n-C18:0CoA) -> 1-octadecanoyl-sn-glycerol 3-phosphate + CoA in the cytosol. Stearoyl-glycerol-3-phosphate O-acyltransferase, encoded by (ERR2221184.contigs.RAST.CDS.2013 or ERR2221184.contigs.RAST.CDS.3308) and ERR2221184.contigs.RAST.CDS.3109. MetaNetX MNXR92341.
- 1,2-Diacyl-sn-glycerol (dioctadecanoyl, n-C18:0) + UDPglucose -> H+ + Monoglucosyl-1,2 distearoylglycerol + UDP in the cytosol. Stearoyl-UDP-glucosyltransferase monoglucosyl, encoded by ERR2221184.contigs.RAST.CDS.3307. MetaNetX MNXR94335.
- Monoglucosyl-1,2 distearoylglycerol + UDPglucose -> Diglucosyl-1,2 distearoylglycerol + H+ + UDP in the cytosol. Stearoyl-UDP-glucosyltransferase diglucosyl, encoded by ERR2221184.contigs.RAST.CDS.3307. MetaNetX MNXR80518.
- Glycerol 3-phosphate + Tetradecanoyl-CoA (n-C14:0CoA) <-> 1-tetradecanoyl-sn-glycerol 3-phosphate + CoA in the cytosol. Tetradecanoyl-CoA(myristoyl)-glycerol-3-phosphate O-acyltransferase, encoded by (ERR2221184.contigs.RAST.CDS.3308 or ERR2221184.contigs.RAST.CDS.2013) and ERR2221184.contigs.RAST.CDS.3109. MetaNetX MNXR28660.
- dTDP-4-dehydro-6-deoxy-alpha-D-glucose(2-) -> dTDP-4-dehydro-6-deoxy-L-mannose(2-) in the cytosol. DTDP-4-Dehydrorhamnose 3, 5-Epimerase (EC 5.1.3.13), encoded by ERR2221184.contigs.RAST.CDS.1712. MetaNetX MNXR74752.
- H+ + NADPH + UDP-N-acetyl-3-O-(1-carboxyvinyl)-D-glucosamine -> NADP+ + UDP-N-acetylmuramate in the cytosol. UDP-N-acetylenolpyruvoylglucosamine reductase (EC 1.1.1.158), encoded by ERR2221184.contigs.RAST.CDS.239. MetaNetX MNXR55988.
- L-alanine + ATP + UDP-N-acetylmuramate -> ADP + H+ + phosphate + UDP-N-acetylmuramoyl-L-alanine in the cytosol. UDP-N-acetylmuramoyl-L-alanine synthetase (EC 6.3.2.8), encoded by ERR2221184.contigs.RAST.CDS.1302. MetaNetX MNXR55986.
- ATP + D-Glutamate + UDP-N-acetylmuramoyl-L-alanine -> ADP + H+ + phosphate + UDP-N-acetylmuramoyl-L-alanyl-D-glutamate in the cytosol. UDP-N-acetylmuramoyl-L-alanyl-D-glutamate synthetase (EC 6.3.2.9), encoded by ERR2221184.contigs.RAST.CDS.3226. MetaNetX MNXR5205.
- meso-2,6-Diaminoheptanedioate + ATP + UDP-N-acetylmuramoyl-L-alanyl-D-glutamate -> ADP + H+ + phosphate + UDP-N-acetylmuramoyl-L-alanyl-D-gamma-glutamyl-meso-2,6-diaminopimelate in the cytosol. UDP-N-acetylmuramoyl-L-alanyl-D-glutamyl-meso-2,6-diaminopimelate synthetase (EC 6.3.2.13), encoded by ERR2221184.contigs.RAST.CDS.2535. MetaNetX MNXR5186.
- D-Alanyl-D-alanine + ATP + UDP-N-acetylmuramoyl-L-alanyl-D-gamma-glutamyl-meso-2,6-diaminopimelate -> ADP + H+ + phosphate + UDP-N-acetylmuramoyl-L-alanyl-D-glutamyl-meso-2,6-diaminopimeloyl-D-alanyl-D-alanine in the cytosol. UDP-N-acetylmuramoyl-L-alanyl-D-glutamyl-meso-2,6-diaminopimeloyl-D-alanyl-D-alanine synthetase (EC 6.3.2.15), no gene assigned. MetaNetX MNXR5251.
- Farnesyl diphosphate + 8 Isopentenyl diphosphate -> 8 Diphosphate + Undecaprenyl diphosphate in the cytosol. Undecaprenyl diphosphate synthase (EC 2.5.1.31), encoded by ERR2221184.contigs.RAST.CDS.2801. MetaNetX MNXR55990.